One subsystem of Lactobacillus acidophilus DSM 20079 = JCM 1132 = NBRC 13951 (Tjmoutinho/Lactobacillus), a genome-scale metabolic model of Lactobacillus acidophilus DSM 20079 = JCM 1132 = NBRC 13951 = CIP 76.13: 3 reactions and 2 genes.
The model file names no subsystems; reactions are grouped by the subsystem or pathway that their identifiers have in BiGG, VMH, KEGG or MetaCyc, so a group may be only a fragment of its pathway.

1. 4-hydroxy-5-phenyltetrahydro-1,3-oxazin-2-one:NAD+ oxidoreductase, EC 1.1.1.1
   NAD + 4-Hydroxy-5-phenyltetrahydro-1,3-oxazin-2-one ⇌ NADH + H+ + 5-Phenyl-1,3-oxazinane-2,4-dione  (cytosol)
   Genes: 1423717_._3_._peg_._1390 or 1423717_._3_._peg_._829

2. alcophosphamide:NAD+ oxidoreductase, EC 1.1.1.1
   NADH + H+ + Aldophosphamide ⇌ NAD + Alcophosphamide  (cytosol)
   Genes: 1423717_._3_._peg_._1390 or 1423717_._3_._peg_._829

3. 2-phenyl-1,3-propanediol monocarbamate:NAD+ oxidoreductase, EC 1.1.1.1
   NAD + 2-Phenyl-1,3-propanediol monocarbamate ⇌ NADH + H+ + 3-Carbamoyl-2-phenylpropionaldehyde  (cytosol)
   Genes: 1423717_._3_._peg_._1390 or 1423717_._3_._peg_._829

Genes: 1423717_._3_._peg_._1390, 1423717_._3_._peg_._829

Subsystem: Drug metabolism - cytochrome P450